Taurine and hypotaurine metabolism - Klebsiella pneumoniae subsp. pneumoniae 1084 (serotype K1)
KEGG pathway kpp00430
Organism: Klebsiella pneumoniae subsp. pneumoniae 1084 (serotype K1) (Prokaryotes > Bacteria > Enterobacteria > Klebsiella)
Derived from the reference map by orthology, which does not show that the pathway is active here.
Class: Metabolism > Metabolism of other amino acids

Phosphate acetyltransferase-acetate kinase pathway, acetyl-CoA => acetate (module M00579, complete in this genome):
Step 1: Acetyl-CoA <=> Acetyl phosphate. Acetyl-CoA + Orthophosphate <=> CoA + Acetyl phosphate (R00230, EC 2.3.1.8). Catalysed by phosphate acetyltransferase: A79E_1414.
Step 2: Acetyl phosphate <=> Acetate. ATP + Acetate <=> ADP + Acetyl phosphate (R00315, EC 2.7.2.1). Catalysed by acetate kinase: A79E_1415.

Further reactions:
2-Oxoglutarate + Taurine => L-Glutamate + Sulfoacetaldehyde. Taurine + 2-Oxoglutarate <=> Sulfoacetaldehyde + L-Glutamate (R01684, EC 2.6.1.55). Catalysed by taurine---2-oxoglutarate transaminase: A79E_3667.
Sulfoacetaldehyde => 2-Hydroxyethanesulfonate. Sulfoacetaldehyde + NADPH + H+ <=> 2-Hydroxyethanesulfonate + NADP+ (R02600, EC 1.1.1.313). Catalysed by sulfoacetaldehyde reductase: A79E_3668.
Taurine => 5-L-Glutamyl-taurine. (5-L-Glutamyl)-peptide + Taurine <=> Peptide + 5-L-Glutamyl-taurine (R01687, EC 2.3.2.2). Catalysed by gamma-glutamyltranspeptidase / glutathione hydrolase: A79E_0306.
Taurine => Aminoacetaldehyde + Sulfite. Taurine + 2-Oxoglutarate + Oxygen <=> Sulfite + Aminoacetaldehyde + Succinate + CO2 (R05320, EC 1.14.11.17). Catalysed by taurine dioxygenase: A79E_3971.

Modules complete in this genome:
Phosphate acetyltransferase-acetate kinase pathway, acetyl-CoA => acetate (M00579)
